One subsystem of model_modified (SysBioChalmers/EnzymeConstrained_humanModels), a genome-scale metabolic model of Homo sapiens: 40 reactions and 40 genes.

reaction | equation | compartment | EC | gene rule | PMID
HMR_3955 | CO2 + H2O -> H+ + HCO3- | cytosol | 4.2.1.1 | CA12 or CA2 or CA9 or NAE1 or CA5B or CA13 | -
HMR_3984 | 2 H2O2 -> 2 H2O + O2 | peroxisome | 1.11.1.6 | CAT or ABTB2 | 12054464, 1657986
HMR_4201 | H2O2 + methanol -> formaldehyde + 2 H2O | cytosol | 1.11.1.6, 1.11.1.7 | PRDX6 or CAT | 12054464
HMR_4202 | methanol + NAD+ -> formaldehyde + H+ + NADH | cytosol | 1.1.1.244 | PTGR3 or ADH5 | -
HMR_5363 | H2O + triphosphate -> H+ + Pi + PPi | cytosol | 3.6.1.25 | - | 11278456
HMR_5406 | CO2 + H2O <-> carbonate | cytosol | 4.2.1.1 | CA12 or CA2 or CA9 or NAE1 or CA5B or CA13 | 10938543, 11493685, 12713833, 12747791, 14640555, 17259996, 17504134, 17826101, 7011879, 7672338
HMR_7794 | H2O + PPi -> H+ + 2 Pi | nucleus | - | LHPP or PPA2 or PRUNE1 or PPA1 | -
HMR_8617 | H2O + triphosphate -> H+ + Pi + PPi | mitochondria | - | - | -
HMR_8751 | CO2 + H2O <-> carbonate | mitochondria | 4.2.1.1 | CA5B | -
HMR_8752 | H2O2 + methanol -> formaldehyde + 2 H2O | lysosome | 1.11.1.7, 1.11.1.8, 1.11.2.2 | TPO or PRDX6 | -
Thioredoxin (Ubiquinone 10) Reductase (NADPH) | H+ + NADPH + ubiquinone -> NADP+ + ubiquinol | cytosol | 1.8.1.9 | TXNRD1 | 12435734, 8577704, 8999974
Thioredoxin (Ubiquinone 10) Reductase (NADH) | H+ + NADH + ubiquinone -> NAD+ + ubiquinol | cytosol | 1.8.1.9 | TXNRD1 | 12435734, 8577704, 8999974
3, 4-Dihydroxymandelaldehyde:NAD+ Oxidoreductase Tyrosine Metabolism | H2O + NAD+ + 3,4-dihydroxymandelaldehyde <-> 2 H+ + NADH + 3,4-dihydroxymandelate | mitochondria | 1.2.1.5 | ALDH3B1 or ALDH3A1 or ALDH1A3 | 10424772, 11958479, 3466164
3, 4-Dihydroxymandelaldehyde:NADP+ Oxidoreductase Tyrosine Metabolism | H2O + NADP+ + 3,4-dihydroxymandelaldehyde -> 2 H+ + NADPH + 3,4-dihydroxymandelate | mitochondria | 1.2.1.5 | ALDH3B1 or ALDH3A1 or ALDH1A3 | 11790142, 12604221
3-Methoxy-4-Hydroxyphenylacetaldehyde:NAD+ Oxidoreductase Tyrosine Metabolism | H2O + NAD+ + 3-methoxy-4-hydroxyphenylacetaldehyde <-> 2 H+ + NADH + homovanillate | mitochondria | 1.2.1.5 | ALDH3B1 or ALDH3A1 or ALDH1A3 | 17379813, 18621017
3-Methoxy-4-Hydroxyphenylacetaldehyde:NADP+ Oxidoreductase Tyrosine Metabolism | H2O + NADP+ + 3-methoxy-4-hydroxyphenylacetaldehyde -> 2 H+ + NADPH + homovanillate | mitochondria | 1.2.1.5 | ALDH3B1 or ALDH3A1 or ALDH1A3 | 1898068
3-Methoxy-4-Hydroxyphenylglycolaldehyde:NAD+ Oxidoreductase Tyrosine Metabolism | H2O + NAD+ + 3-methoxy-4-hydroxyphenylglycolaldehyde <-> 2 H+ + NADH + vanillylmandelate | mitochondria | 1.2.1.5 | ALDH3B1 or ALDH3A1 or ALDH1A3 | 17379813, 18621017
3-Methoxy-4-Hydroxyphenylglycolaldehyde:NADP+ Oxidoreductase Tyrosine Metabolism | H2O + NADP+ + 3-methoxy-4-hydroxyphenylglycolaldehyde -> 2 H+ + NADPH + vanillylmandelate | mitochondria | 1.2.1.5 | ALDH3B1 or ALDH3A1 or ALDH1A3 | 17379813, 18621017
Uroporphyrinogen I Carboxy-Lyase | 4 H+ + uroporphyrinogen I <-> 4 CO2 + coproporphyrinogen I | extracellular | 4.1.1.37 | UROD | 17360334
Hydroxysteroid (17-Beta) Dehydrogenase 7 | 3 H+ + NADP+ + 3-keto-4-methylzymosterol <-> NADPH + 4alpha-methylzymosterol | endoplasmic reticulum | 1.1.1.270 | HSD17B7 | 10544267, 12732193, 12829805
Sterol O-Acyltransferase | cholesterol + (2E)-hexadecenoyl-CoA -> cholesterol-ester-palmn + CoA | endoplasmic reticulum | 2.3.1.26 | SOAT1 | 2760547, 7822296, 9242919
Glycerol-3-Phosphate 1-O-Acyltransferase | sn-glycerol-3-phosphate + (2E)-hexadecenoyl-CoA -> 1-acylglycerol-3P-palmn + CoA | cytosol | 2.3.1.15 | GPAT3 or GPAT4 | 12573444, 17170135, 17389595
D-Galactosyl-N-Acetyl-D-Galactosaminyl- (N-Acetylneuraminyl)-D- Galactosyl-D-Glucosylceramide Galactohydrolase | H2O + GM1 -> galactose + GM2 | extracellular | 3.2.1.23 | GLB1 | 12133002, 4475632, 5810070
Acyl-CoA Oxidase | butyryl-CoA + ubiquinone -> crotonyl-CoA + ubiquinol | mitochondria | 1.3.3.6 | ACOX3 or ACOX1 | 17603022, 1774065, 3597357, 6240978, 7876265
2',3'-Cyclic-Nucleotide 3'-Phosphodiesterase | H2O + 2,3-cyclic-UMP <-> H+ + 3-UMP | extracellular | 3.1.4.37 | CNP | 12225906
P-Cresol Sulfate Formation from P-Cresol | PAPS + P-Cresol -> PAP + P-Cresol Sulfate | cytosol | - | SULT1A1 | 19667173, 22306194
Exchange of 5-S-Glutathionyl-L-Dopa | 5-S-glutathionyl-L-dopa [extracellular] <-> 5-S-glutathionyl-L-dopa [boundary] | several | - | - | -
Exchange of Galactosyl Glucosyl Ceramide | Galactosyl Glucosyl Ceramide [extracellular] <-> Galactosyl Glucosyl Ceramide [boundary] | several | - | - | -
Exchange of Gibberellin A1 | GA1 [extracellular] <-> GA1 [boundary] | several | - | - | -
Exchange of Ganglioside Gm1 | Ganglioside Gm1 [extracellular] <-> Ganglioside Gm1 [boundary] | several | - | - | -
Exchange of N-Acetyl-Beta-D-Galactosaminyl-(1->4)-[Alpha-N-Acetylneuraminosyl-(2->3)]-Beta-D-Galactosyl-Beta-D-Glucosyl-(1<->1)-Ceramide Anion | N-Acetyl-Beta-D-Galactosaminyl-(1->4)-[Alpha-N-Acetylneuraminosyl-(2->3)]-Beta-D-Galactosyl-Beta-D-Glucosyl-(1<->1)-Ceramide Anion [extracellular] <-> N-Acetyl-Beta-D-Galactosaminyl-(1->4)-[Alpha-N-Acetylneuraminosyl-(2->3)]-Beta-D-Galactosyl-Beta-D-Glucosyl-(1<->1)-Ceramide Anion [boundary] | several | - | - | -
Exchange of Gm1B | GM1b [extracellular] <-> GM1b [boundary] | several | - | - | -
Exchange of Gd1B | GD1b [extracellular] <-> GD1b [boundary] | several | - | - | -
Exchange of Gt1B | GT1b [extracellular] <-> GT1b [boundary] | several | - | - | -
NADH:Ferricytochrome-B5 Oxidoreductase | 2 ferricytochrome B5 + NADH -> 2 ferrocytochrome B5 + H+ + NAD+ | cytosol | 1.6.2.2 | CYB5R3 or CYB5R1 or CYB5R2 | 2500149, 6841358, 7294831, 8143727
Steroyl Coenzyme A, Hydrogen-Donor:Oxygen Oxidoreductase Polyunsaturated Fatty Acid Biosynthesis | 2 ferrocytochrome B5 + 2 H+ + O2 + palmitoyl-CoA -> 2 ferricytochrome B5 + 2 H2O + palmitoleoyl-CoA | cytosol | 1.14.19.1 | SCD | 15907797, 17530838, 18286258
Steroyl Coenzyme A, Hydrogen-Donor:Oxygen Oxidoreductase Polyunsaturated Fatty Acid Biosynthesis | 2 ferrocytochrome B5 + 2 H+ + O2 + stearoyl-CoA -> 2 ferricytochrome B5 + 2 H2O + oleoyl-CoA | cytosol | 1.14.19.1 | SCD | 15907797, 17530838, 18286258
2-Deoxyuridine 5-Diphosphate:Oxidized-Thioredoxin 2-Oxidoreductase | dADP + H2O + mitooxidized thioredoxin -> ADP + thioredoxin | mitochondria | 1.17.4.1 | (TXN2 or TXN) and RRM2B and RRM1 and RRM2 | 5553404, 5671058
NADPH:Oxidized-Thioredoxin Oxidoreductase | NADP+ + thioredoxin -> H+ + mitooxidized thioredoxin + NADPH | mitochondria | 1.8.1.9 | TXNRD2 or TXNRD1 | 5553404, 5671058
2-Deoxyuridine 5-Diphosphate:Oxidized-Thioredoxin 2-Oxidoreductase | dGDP + H2O + mitooxidized thioredoxin -> GDP + thioredoxin | mitochondria | 1.17.4.1 | (TXN2 or TXN) and RRM2B and RRM1 and RRM2 | 5553404, 5671058

Genes: CA12, CA2, CA9, NAE1, CA5B, CA13, CAT, ABTB2, PRDX6, PTGR3, ADH5, LHPP, PPA2, PRUNE1, PPA1, TPO, TXNRD1, CYB5R3, CYB5R1, CYB5R2, SCD, ALDH3B1, ALDH3A1, ALDH1A3, UROD, HSD17B7, SOAT1, GPAT3, GPAT4, GLB1, TXN2, TXN, RRM2B, RRM1, RRM2, TXNRD2, ACOX3, ACOX1, CNP, SULT1A1

Subsystem: Miscellaneous